One subsystem of iCHO3K_cho_prod_generic_unblocked (LewisLabUCSD/iCHO3K), a genome-scale metabolic model of an organism or community that the file does not name: 4 reactions and 5 genes.
The model file names no subsystems; reactions are grouped by the subsystem or pathway that their identifiers have in BiGG, VMH, KEGG or MetaCyc, so a group may be only a fragment of its pathway.

reaction | equation | compartment | EC | gene rule | PMID
acetyl-CoA C-acetyltransferase | 2 acetyl-coa <=> acetoacetyl-coa + CoA | cytosol | 2.3.1.9 | 100760000 or 103163371 | -
acetyl-CoA carboxylase | acetyl-coa + atp c10h12n5o13p3 + bicarbonate => adp c10h12n5o10p2 + H+ + malonyl coa c24h33n7o19p3s + phosphate | cytosol | 6.4.1.2 | 100762904 and 100753124 | -
Malonyl-CoA-ACP transacylase | acyl carrier protein + malonyl coa c24h33n7o19p3s <=> CoA + malonyl-[acyl-carrier protein] | cytosol | 2.3.1.-, 2.3.1.0, 2.3.1.39 | 100689207 | -
Acetyl-CoA ACP transacylase | acyl carrier protein + acetyl-coa <=> acetyl-acp + CoA | cytosol | 2.3.1.-, 2.3.1.179, 2.3.1.180 | 100689207 | -

Subsystem: Membrane Lipid Metabolism